A KEGG organism pathway
Organism: Corynebacterium appendicis (Prokaryotes > Bacteria > Actinomycetota > Corynebacterium)
Derived from the reference map by orthology, which does not show that the pathway is active here.

## Reaction sequence 1
1) D-Fructose 6-phosphate => D-Glucosamine 6-phosphate. L-Glutamine + D-Fructose 6-phosphate <=> L-Glutamate + D-Glucosamine 6-phosphate (R00768, EC 2.6.1.16). Catalysed by glutamine---fructose-6-phosphate transaminase (isomerizing): glmS (CAPP_01860).
2) D-Glucosamine 6-phosphate => alpha-D-Glucosamine 1-phosphate. alpha-D-Glucosamine 1-phosphate <=> D-Glucosamine 6-phosphate (R02060, EC 5.4.2.10). Catalysed by phosphoglucosamine mutase: glmM (CAPP_01835).
3) alpha-D-Glucosamine 1-phosphate => N-Acetyl-alpha-D-glucosamine 1-phosphate. Acetyl-CoA + alpha-D-Glucosamine 1-phosphate <=> CoA + N-Acetyl-alpha-D-glucosamine 1-phosphate (R05332, EC 2.3.1.157). Catalysed by bifunctional UDP-N-acetylglucosamine pyrophosphorylase / glucosamine-1-phosphate N-acetyltransferase: glmU (CAPP_03820).
4) N-Acetyl-alpha-D-glucosamine 1-phosphate => UDP-N-acetyl-alpha-D-glucosamine. UTP + N-Acetyl-alpha-D-glucosamine 1-phosphate <=> Diphosphate + UDP-N-acetyl-alpha-D-glucosamine (R00416, EC 2.7.7.23). Catalysed by bifunctional UDP-N-acetylglucosamine pyrophosphorylase / glucosamine-1-phosphate N-acetyltransferase: glmU.
5) UDP-N-acetyl-alpha-D-glucosamine => UDP-N-acetyl-3-(1-carboxyvinyl)-D-glucosamine. Phosphoenolpyruvate + UDP-N-acetyl-alpha-D-glucosamine <=> UDP-N-acetyl-3-(1-carboxyvinyl)-D-glucosamine + Orthophosphate (R00660, EC 2.5.1.7). Catalysed by UDP-N-acetylglucosamine 1-carboxyvinyltransferase: murA (CAPP_09415).
6) UDP-N-acetyl-3-(1-carboxyvinyl)-D-glucosamine => UDP-N-acetylmuramate. UDP-N-acetylmuramate + NAD+ <=> UDP-N-acetyl-3-(1-carboxyvinyl)-D-glucosamine + NADH + H+ (R03191, EC 1.3.1.98). Catalysed by UDP-N-acetylmuramate dehydrogenase: murB (CAPP_01065). Alternatively: UDP-N-acetylmuramate + NADP+ <=> UDP-N-acetyl-3-(1-carboxyvinyl)-D-glucosamine + NADPH + H+ (R03192, EC 1.3.1.98). Catalysed by UDP-N-acetylmuramate dehydrogenase: murB.

## Reaction sequence 2
1) alpha-D-Glucose => alpha-D-Glucose 6-phosphate. ATP + alpha-D-Glucose <=> ADP + alpha-D-Glucose 6-phosphate (R01786, EC 2.7.1.2). Catalysed by glucokinase: glkA (CAPP_08000). Alternatively: Polyphosphate + alpha-D-Glucose <=> Polyphosphate + alpha-D-Glucose 6-phosphate (R02189, EC 2.7.1.63). Catalysed by polyphosphate glucokinase: ppgK (CAPP_06905).
2) alpha-D-Glucose 6-phosphate => D-Glucose 1-phosphate. D-Glucose 1-phosphate <=> alpha-D-Glucose 6-phosphate (R00959, EC 5.4.2.2). Catalysed by phosphoglucomutase: pgm (CAPP_09375).
3) D-Glucose 1-phosphate => UDP-glucose. UTP + D-Glucose 1-phosphate <=> Diphosphate + UDP-glucose (R00289, EC 2.7.7.9). Catalysed by UTP--glucose-1-phosphate uridylyltransferase: gtaB (CAPP_03520).

## Reaction sequence 3
1) D-Glucose 1-phosphate => dTDP-glucose. dTTP + D-Glucose 1-phosphate <=> Diphosphate + dTDP-glucose (R02328, EC 2.7.7.24). Catalysed by glucose-1-phosphate thymidylyltransferase: rmlA1 (CAPP_00935).
2) dTDP-glucose => dTDP-4-oxo-6-deoxy-D-glucose. dTDP-glucose <=> dTDP-4-oxo-6-deoxy-D-glucose + H2O (R06513, EC 4.2.1.46). Catalysed by dTDP-glucose 4,6-dehydratase: rmlB (CAPP_00945).
3) dTDP-4-oxo-6-deoxy-D-glucose <=> dTDP-4-dehydro-beta-L-rhamnose (R06514, EC 5.1.3.13). Catalysed by dTDP-4-dehydrorhamnose 3,5-epimerase/reductase: rfbC (CAPP_00940).
4) dTDP-4-dehydro-beta-L-rhamnose => dTDP-L-rhamnose. dTDP-L-rhamnose + NADP+ <=> dTDP-4-dehydro-beta-L-rhamnose + NADPH + H+ (R02777, EC 1.1.1.133). Catalysed by dTDP-4-dehydrorhamnose 3,5-epimerase/reductase: rfbC.

## Reaction sequence 4
1) D-Fructose 6-phosphate <=> D-Mannose 6-phosphate. D-Mannose 6-phosphate <=> D-Fructose 6-phosphate (R00772, EC 5.3.1.8). Catalysed by mannose-6-phosphate isomerase: manA1 (CAPP_02500), manA2 (CAPP_03660).
2) D-Mannose 6-phosphate <=> D-Mannose 1-phosphate (R01818, EC 5.4.2.8). Catalysed by phosphomannomutase: algC (CAPP_02490).
3) D-Mannose 1-phosphate => GDP-mannose. GTP + D-Mannose 1-phosphate <=> Diphosphate + GDP-mannose (R00885, EC 2.7.7.13). Catalysed by mannose-1-phosphate guanylyltransferase: hddC (CAPP_02470).

## Reaction sequence 5
1) alpha-D-Galactose => alpha-D-Galactose 1-phosphate. ATP + alpha-D-Galactose <=> ADP + alpha-D-Galactose 1-phosphate (R01092, EC 2.7.1.6). Catalysed by galactokinase: galK (CAPP_01200), CAPP_08235.
2) alpha-D-Galactose 1-phosphate => UDP-alpha-D-galactose. UDP-glucose + alpha-D-Galactose 1-phosphate <=> D-Glucose 1-phosphate + UDP-alpha-D-galactose (R00955, EC 2.7.7.12). Catalysed by UDPglucose--hexose-1-phosphate uridylyltransferase: galT (CAPP_01205).

## Reaction sequence 6
1) UDP-glucose <=> UDP-alpha-D-galactose (R00291, EC 5.1.3.2). Catalysed by UDP-glucose 4-epimerase: CAPP_05095, galE2 (CAPP_06955).
2) UDP-alpha-D-galactose <=> UDP-alpha-D-galactofuranose (R00505, EC 5.4.99.9). Catalysed by UDP-galactopyranose mutase: glf (CAPP_10640).

## Further reactions
- UDP-glucose => UDP-glucuronate. UDP-glucose + H2O + 2 NAD+ <=> UDP-glucuronate + 2 NADH + 2 H+ (R00286, EC 1.1.1.22). Catalysed by UDPglucose 6-dehydrogenase: tuaD (CAPP_10400).
- D-Glucose 1-phosphate => ADP-glucose. ATP + D-Glucose 1-phosphate <=> Diphosphate + ADP-glucose (R00948, EC 2.7.7.27). Catalysed by glucose-1-phosphate adenylyltransferase: glgC (CAPP_04485).
- alpha-D-Glucose 6-phosphate <=> D-Fructose 6-phosphate (R13199, EC 5.3.1.9). Catalysed by glucose-6-phosphate isomerase: pgi (CAPP_03390).
- UDP-glucose => UDP-6-sulfoquinovose. UDP-glucose + Sulfite <=> UDP-6-sulfoquinovose + H2O (R05775, EC 3.13.1.1). Catalysed by UDP-sulfoquinovose synthase: galE1 (CAPP_03670).
- UDP-L-arabinose <=> UDP-L-arabinofuranose (R09009, EC 5.4.99.9). Catalysed by UDP-galactopyranose mutase: glf.

This pathway is Biosynthesis of nucleotide sugars - Corynebacterium appendicis.
KEGG pathway capp01250
Class: Pathway map

## Modules complete in this genome
- UDP-Glc biosynthesis, Glc => UDP-Glc (M00549)
- UDP-Gal biosynthesis, Gal => UDP-Gal (M00554)
- dTDP-L-Rha biosynthesis, Glc-1P => dTDP-L-Rha (M00793)
- UDP-GlcNAc biosynthesis, prokaryotes, Fru-6P => UDP-GlcNAc (M00909)
- UDP-MurNAc biosynthesis, Fru-6P => UDP-MurNAc (M00995)
- UDP-Galf biosynthesis, UDP-Glc => UDP-Galf (M01004)
- GDP-Man biosynthesis, Fru-6P => GDP-Man (M01000)
